Valine, leucine, and isoleucine metabolism in an organism or community that the file does not name
Subsystem of SRR9205718.asm1 (Gibbons-Lab/2021_microbiome_course_data), a genome-scale metabolic model of an organism or community that the file does not name. It holds 22 reactions and 23 genes.
The model file names no subsystems; reactions are grouped by the subsystem or pathway that their identifiers have in BiGG, VMH, KEGG or MetaCyc, so a group may be only a fragment of its pathway.

1. L 3 aminoisobutyrate transaminase
   L-Alanine + (S)-Methylmalonate semialdehyde ⇌ L-3-Amino-isobutanoate + Pyruvate  (cytosol)
   Genes: k141_41_97

2. 2-aceto-2-hydroxybutanoate synthase, EC 2.2.1.6
   2-Oxobutanoate + H+ + Pyruvate → (S)-2-Aceto-2-hydroxybutanoate + CO2  (cytosol)
   Genes: k141_155_67 or k141_171_61 or k141_43_142 or (k141_122_168 and k141_171_61) or (k141_122_168 and k141_43_142)

3. Ketol-acid reductoisomerase (2-Acetolactate), EC 1.1.1.86
   (S)-2-Aceto-2-hydroxybutanoate + H+ + NADPH ⇌ (R)-2,3-Dihydroxy-3-methylpentanoate + NADP+  (cytosol)
   Genes: k141_43_139

4. Dihydroxy-acid dehydratase (2,3-dihydroxy-3-methylpentanoate), EC 4.2.1.9
   (R)-2,3-Dihydroxy-3-methylpentanoate → (S)-3-Methyl-2-oxopentanoate + H2O  (cytosol)
   Genes: k141_43_143

5. Isoleucine transaminase, EC 2.6.1.42
   2-Oxoglutarate + L-Isoleucine ⇌ (S)-3-Methyl-2-oxopentanoate + L-Glutamate  (cytosol)
   Genes: k141_40_59

6. Leucine transaminase, EC 2.6.1.42, 2.6.1.6, 2.6.1.67
   2-Oxoglutarate + L-Leucine ⇌ 4-Methyl-2-oxopentanoate + L-Glutamate  (cytosol)
   Genes: k141_40_59

7. Leucine transaminase (irreversible), EC 2.6.1.42, 2.6.1.6, 2.6.1.67
   4-Methyl-2-oxopentanoate + L-Glutamate → 2-Oxoglutarate + L-Leucine  (cytosol)
   Genes: k141_40_100

8. Valine transaminase, EC 2.6.1.42, 2.6.1.6
   2-Oxoglutarate + L-Valine ⇌ 3-Methyl-2-oxobutanoate + L-Glutamate  (cytosol)
   Genes: k141_174_40 or k141_40_59

9. 2-isopropylmalate synthase, EC 2.3.3.13
   3-Methyl-2-oxobutanoate + Acetyl-CoA + H2O → 3-Carboxy-3-hydroxy-4-methylpentanoate + CoA + H+  (cytosol)
   Genes: k141_77_2 or k141_77_5

10. 2-isopropylmalate hydratase, EC 4.2.1.33
   2-Isopropylmaleate + H2O ⇌ 3-Carboxy-3-hydroxy-4-methylpentanoate  (cytosol)
   Genes: k141_77_3 or k141_77_4 or (k141_77_3 and k141_77_4)

11. Valine-pyruvate aminotransferase, EC 2.6.1.66
   3-Methyl-2-oxobutanoate + L-Alanine ⇌ Pyruvate + L-Valine  (cytosol)
   Genes: k141_158_23 or k141_67_227

12. Acetolactate synthase, EC 2.2.1.6
   H+ + 2 Pyruvate → (S)-2-Acetolactate + CO2  (cytosol)
   Genes: k141_155_67 or k141_171_61 or k141_43_142 or (k141_122_168 and k141_171_61) or (k141_122_168 and k141_43_142)

13. Ketol-acid reductoisomerase (2,3-dihydroxy-3-methylbutanoate), EC 1.1.1.383, 1.1.1.86
   (R)-2,3-Dihydroxy-3-methylbutanoate + NADP+ ⇌ (S)-2-Acetolactate + H+ + NADPH  (cytosol)
   Genes: k141_43_139

14. Dihydroxy-acid dehydratase (2,3-dihydroxy-3-methylbutanoate), EC 4.2.1.9
   (R)-2,3-Dihydroxy-3-methylbutanoate → 3-Methyl-2-oxobutanoate + H2O  (cytosol)
   Genes: k141_43_143

15. IBHH
   2 methylbutyraldehyde + NADH ⇌ H+ + Isobutanol + NAD+  (cytosol)
   Genes: k141_67_281

16. 3-isopropylmalate dehydrogenase, EC 1.1.1.85
   3-Carboxy-2-hydroxy-4-methylpentanoate + NAD+ → 3-Carboxy-4-methyl-2-oxopentanoate + H+ + NADH  (cytosol)
   Genes: k141_43_135 or k141_77_6

17. 2-Oxo-4-methyl-3-carboxypentanoate decarboxylation, EC 1.1.1.85
   3-Carboxy-4-methyl-2-oxopentanoate + H+ → 4-Methyl-2-oxopentanoate + CO2  (cytosol)
   Genes: k141_43_135 or k141_77_6 (can also be spontaneous)

18. 3-isopropylmalate dehydratase, EC 4.2.1.33
   3-Carboxy-2-hydroxy-4-methylpentanoate ⇌ 2-Isopropylmaleate + H2O  (cytosol)
   Genes: k141_77_3 or k141_77_4 or (k141_77_3 and k141_77_4)

19. Isovaleryl CoA synthetase
   3-Methylbutanoic acid + ATP + CoA → AMP + Isovaleryl-CoA + Diphosphate  (cytosol)
   Genes: k141_16_421

20. MB2CFO
   FAD + 2-methylbutanoyl-CoA → Trans-2-Methylbut-2-enoyl-CoA + FADH2 + 4 H+  (cytosol)
   Genes: k141_171_50

21. L-threonine deaminase, EC 4.3.1.19
   L-Threonine → 2-Oxobutanoate + Ammonium  (cytosol)
   Genes: k141_122_88 or k141_155_86 or k141_43_142

22. Isoleucine biosynthesi step i
   2-Oxobutanoate + Hydroxy ethyl Thiamin diphosphate → (S)-2-Aceto-2-hydroxybutanoate + Thiamine diphosphate  (cytosol)
   Genes: k141_43_142

Genes: k141_41_97, k141_155_67, k141_171_61, k141_43_142, k141_122_168, k141_43_143, k141_67_281, k141_40_59, k141_43_135, k141_77_6, k141_77_3, k141_77_4, k141_77_2, k141_77_5, k141_16_421, k141_43_139, k141_40_100, k141_171_50, k141_122_88, k141_155_86, k141_174_40, k141_158_23, k141_67_227